A KEGG organism pathway
Organism: Fischerella sp. NIES-3754 (Prokaryotes > Bacteria > Cyanobacteriota > Fischerella) (part 1 of 2)
Derived from the reference map by orthology, which does not show that the pathway is active here.

Reaction sequence 1:
1. CO2 + D-Ribulose 1,5-bisphosphate <=> 3-Phospho-D-glycerate. D-Ribulose 1,5-bisphosphate + CO2 + H2O <=> 2 3-Phospho-D-glycerate (R00024, EC 4.1.1.39). Catalysed by ribulose-bisphosphate carboxylase large chain: FIS3754_41300; ribulose-bisphosphate carboxylase small chain: FIS3754_41320.
2. 3-Phospho-D-glycerate <=> 3-Phospho-D-glyceroyl phosphate. ATP + 3-Phospho-D-glycerate <=> ADP + 3-Phospho-D-glyceroyl phosphate (R01512, EC 2.7.2.3). Catalysed by phosphoglycerate kinase: FIS3754_28300.
3. 3-Phospho-D-glyceroyl phosphate <=> D-Glyceraldehyde 3-phosphate. D-Glyceraldehyde 3-phosphate + Orthophosphate + NAD+ <=> 3-Phospho-D-glyceroyl phosphate + NADH + H+ (R01061, EC 1.2.1.12, 1.2.1.59). Catalysed by glyceraldehyde 3-phosphate dehydrogenase (phosphorylating): FIS3754_19910; glyceraldehyde-3-phosphate dehydrogenase (NAD(P)+) (phosphorylating): FIS3754_36610. Alternatively: D-Glyceraldehyde 3-phosphate + Orthophosphate + NADP+ <=> 3-Phospho-D-glyceroyl phosphate + NADPH + H+ (R01063, EC 1.2.1.59). Catalysed by glyceraldehyde-3-phosphate dehydrogenase (NAD(P)+) (phosphorylating): FIS3754_36610.
4. D-Glyceraldehyde 3-phosphate <=> Glycerone phosphate (R01015, EC 5.3.1.1). Catalysed by triosephosphate isomerase (TIM): FIS3754_20220.
5. D-Glyceraldehyde 3-phosphate + Glycerone phosphate <=> D-Fructose 1,6-bisphosphate. D-Fructose 1,6-bisphosphate <=> Glycerone phosphate + D-Glyceraldehyde 3-phosphate (R01068, EC 4.1.2.13). Catalysed by fructose-bisphosphate aldolase, class II: FIS3754_38990; fructose-bisphosphate aldolase, class I: FIS3754_30190.
6. D-Fructose 1,6-bisphosphate <=> D-Fructose 6-phosphate. D-Fructose 1,6-bisphosphate + H2O <=> D-Fructose 6-phosphate + Orthophosphate (R00762, EC 3.1.3.11). Catalysed by fructose-1,6-bisphosphatase I: FIS3754_10930; fructose-1,6-bisphosphatase II / sedoheptulose-1,7-bisphosphatase: FIS3754_02330.
7. D-Fructose 6-phosphate + D-Glyceraldehyde 3-phosphate <=> D-Erythrose 4-phosphate + D-Xylulose 5-phosphate (R01067, EC 2.2.1.1). Catalysed by transketolase: FIS3754_04830, FIS3754_29600.
8. D-Erythrose 4-phosphate + Glycerone phosphate <=> Sedoheptulose 1,7-bisphosphate. Sedoheptulose 1,7-bisphosphate <=> Glycerone phosphate + D-Erythrose 4-phosphate (R01829, EC 4.1.2.13). Catalysed by fructose-bisphosphate aldolase, class II: FIS3754_38990; fructose-bisphosphate aldolase, class I: FIS3754_30190.
9. From the product of step 7: D-Erythrose 4-phosphate + D-Fructose 6-phosphate <=> Sedoheptulose 7-phosphate + D-Glyceraldehyde 3-phosphate. Sedoheptulose 7-phosphate + D-Glyceraldehyde 3-phosphate <=> D-Erythrose 4-phosphate + D-Fructose 6-phosphate (R08575, EC 2.2.1.2). Catalysed by transaldolase: FIS3754_10920, FIS3754_19900, FIS3754_20700.
10. From the product of step 8: Sedoheptulose 1,7-bisphosphate <=> Sedoheptulose 7-phosphate. Sedoheptulose 1,7-bisphosphate + H2O <=> Sedoheptulose 7-phosphate + Orthophosphate (R01845, EC 3.1.3.11, 3.1.3.37). Catalysed by fructose-1,6-bisphosphatase II / sedoheptulose-1,7-bisphosphatase: FIS3754_02330.
11. Sedoheptulose 7-phosphate + D-Glyceraldehyde 3-phosphate <=> D-Ribose 5-phosphate + D-Xylulose 5-phosphate (R01641, EC 2.2.1.1). Catalysed by transketolase: FIS3754_04830, FIS3754_29600.
12. D-Ribose 5-phosphate <=> D-Ribulose 5-phosphate (R01056, EC 5.3.1.6). Catalysed by ribose 5-phosphate isomerase A: FIS3754_26760.
13. From the product of step 11: D-Xylulose 5-phosphate <=> D-Ribulose 5-phosphate. D-Ribulose 5-phosphate <=> D-Xylulose 5-phosphate (R01529, EC 5.1.3.1). Catalysed by ribulose-phosphate 3-epimerase: FIS3754_40560.
14. D-Ribulose 5-phosphate <=> D-Ribulose 1,5-bisphosphate. ATP + D-Ribulose 5-phosphate <=> ADP + D-Ribulose 1,5-bisphosphate (R01523, EC 2.7.1.19). Catalysed by phosphoribulokinase: FIS3754_17400, FIS3754_45410.

Reaction sequence 2:
1. beta-D-Glucose 6-phosphate <=> D-Glucono-1,5-lactone 6-phosphate. beta-D-Glucose 6-phosphate + NADP+ <=> D-Glucono-1,5-lactone 6-phosphate + NADPH + H+ (R02736, EC 1.1.1.363, 1.1.1.49). Catalysed by glucose-6-phosphate 1-dehydrogenase: FIS3754_10910. Alternatively: beta-D-Glucose 6-phosphate + NAD+ <=> D-Glucono-1,5-lactone 6-phosphate + NADH + H+ (R10907, EC 1.1.1.363). Catalysed by glucose-6-phosphate 1-dehydrogenase: FIS3754_10910.
2. D-Glucono-1,5-lactone 6-phosphate <=> 6-Phospho-D-gluconate. D-Glucono-1,5-lactone 6-phosphate + H2O <=> 6-Phospho-D-gluconate (R02035, EC 3.1.1.31). Catalysed by 6-phosphogluconolactonase: FIS3754_05310.
3. 6-Phospho-D-gluconate <=> D-Ribulose 5-phosphate. 6-Phospho-D-gluconate + NADP+ <=> D-Ribulose 5-phosphate + CO2 + NADPH + H+ (R01528, EC 1.1.1.44). Catalysed by 6-phosphogluconate dehydrogenase: FIS3754_41920. Alternatively: 6-Phospho-D-gluconate + NAD+ <=> D-Ribulose 5-phosphate + CO2 + NADH + H+ (R10221, EC 1.1.1.343). Catalysed by 6-phosphogluconate dehydrogenase: FIS3754_41920.
4. D-Ribulose 5-phosphate <=> D-Xylulose 5-phosphate. Reaction R01529 (FIS3754_40560), as in step 13 of reaction sequence 1.
5. From the product of step 3: D-Ribulose 5-phosphate <=> D-Ribose 5-phosphate. Reaction R01056 (FIS3754_26760), as in step 12 of reaction sequence 1.
6. D-Ribose 5-phosphate + D-Xylulose 5-phosphate <=> Sedoheptulose 7-phosphate + D-Glyceraldehyde 3-phosphate. Reaction R01641 (FIS3754_04830, FIS3754_29600), as in step 11 of reaction sequence 1.
7. Sedoheptulose 7-phosphate + D-Glyceraldehyde 3-phosphate <=> D-Erythrose 4-phosphate + D-Fructose 6-phosphate. Reaction R08575 (FIS3754_10920, FIS3754_19900, FIS3754_20700), as in step 9 of reaction sequence 1.
8. D-Erythrose 4-phosphate + D-Xylulose 5-phosphate <=> D-Fructose 6-phosphate + D-Glyceraldehyde 3-phosphate. Reaction R01067 (FIS3754_04830, FIS3754_29600), as in step 7 of reaction sequence 1.
9. D-Fructose 6-phosphate <=> alpha-D-Glucose 6-phosphate. alpha-D-Glucose 6-phosphate <=> D-Fructose 6-phosphate (R13199, EC 5.3.1.9). Catalysed by glucose-6-phosphate isomerase: FIS3754_00780.
10. alpha-D-Glucose 6-phosphate <=> beta-D-Glucose 6-phosphate (R02739, EC 5.3.1.9). Catalysed by glucose-6-phosphate isomerase: FIS3754_00780.

Reaction sequence 3:
1. Sulfate <=> Adenylyl sulfate. ATP + Sulfate <=> Diphosphate + Adenylyl sulfate (R00529, EC 2.7.7.4). Catalysed by sulfate adenylyltransferase: FIS3754_42760.
2. Adenylyl sulfate <=> 3'-Phosphoadenylyl sulfate. ATP + Adenylyl sulfate <=> ADP + 3'-Phosphoadenylyl sulfate (R00509, EC 2.7.1.25). Catalysed by adenylylsulfate kinase: FIS3754_16080, FIS3754_22140, FIS3754_22150.
3. 3'-Phosphoadenylyl sulfate <=> Sulfite. Thioredoxin + 3'-Phosphoadenylyl sulfate <=> Thioredoxin disulfide + Sulfite + Adenosine 3',5'-bisphosphate (R02021, EC 1.8.4.8). Catalysed by phosphoadenosine phosphosulfate reductase: FIS3754_27160.
4. Sulfite <=> Hydrogen sulfide. Hydrogen sulfide + 6 Oxidized ferredoxin + 3 H2O <=> Sulfite + 6 Reduced ferredoxin + 6 H+ (R00859, EC 1.8.7.1). Catalysed by sulfite reductase (ferredoxin): FIS3754_42280.

Reaction sequence 4:
1. Nitrate <=> Nitrite. Nitrite + H2O + 2 Oxidized ferredoxin <=> Nitrate + 2 Reduced ferredoxin (R00791, EC 1.7.7.2). Catalysed by ferredoxin-nitrate reductase: FIS3754_25650.
2. Nitrite <=> Ammonia. Ammonia + 2 H2O + 6 Oxidized ferredoxin <=> Nitrite + 6 Reduced ferredoxin + 6 H+ (R00790, EC 1.7.7.1). Catalysed by ferredoxin-nitrite reductase: FIS3754_01070, FIS3754_25710.

Reaction sequence 5:
1. Phosphoenolpyruvate + CO2 <=> Oxaloacetate. Orthophosphate + Oxaloacetate <=> H2O + Phosphoenolpyruvate + CO2 (R00345, EC 4.1.1.31). Catalysed by phosphoenolpyruvate carboxylase: FIS3754_44450.
2. Oxaloacetate <=> (S)-Malate. (S)-Malate + NAD+ <=> Oxaloacetate + NADH + H+ (R00342, EC 1.1.1.37). Catalysed by malate dehydrogenase: FIS3754_09590.

Reaction sequence 6 (genes listed for only part of it):
1. Acetyl-CoA <=> Pyruvate. 2 Reduced ferredoxin + Acetyl-CoA + CO2 + 2 H+ <=> 2 Oxidized ferredoxin + Pyruvate + CoA (R01196, EC 1.2.7.1). Catalysed by pyruvate-ferredoxin/flavodoxin oxidoreductase: FIS3754_23450, FIS3754_27370. Alternatively: Pyruvate + CoA + Oxidized flavodoxin <=> Acetyl-CoA + CO2 + Reduced flavodoxin (R10866, EC 1.2.8.1). Catalysed by pyruvate-ferredoxin/flavodoxin oxidoreductase: FIS3754_23450, FIS3754_27370.
2. Pyruvate <=> Phosphoenolpyruvate. ATP + Pyruvate + H2O <=> AMP + Phosphoenolpyruvate + Orthophosphate (R00199, EC 2.7.9.2). Catalysed by pyruvate, water dikinase: FIS3754_20190, FIS3754_37050, FIS3754_49600.
3. Phosphoenolpyruvate <=> Oxaloacetate. Reaction R00345 (FIS3754_44450), as in step 1 of reaction sequence 5.
4. Oxaloacetate <=> (S)-Malate. Reaction R00342 (FIS3754_09590), as in step 2 of reaction sequence 5.
5. (S)-Malate <=> Fumarate. Reaction R01082. No gene is listed for this step.
6. Fumarate <=> Succinate. Quinone + Succinate <=> Hydroquinone + Fumarate (R02164, EC 1.3.5.1). Catalysed by succinate dehydrogenase flavoprotein subunit: FIS3754_01830; succinate dehydrogenase iron-sulfur subunit: FIS3754_20000; succinate dehydrogenase cytochrome b subunit: FIS3754_04800.
7. Succinate <=> Succinyl-CoA. ATP + Succinate + CoA <=> ADP + Orthophosphate + Succinyl-CoA (R00405, EC 6.2.1.5). Catalysed by succinyl-CoA synthetase alpha subunit: FIS3754_49250; succinyl-CoA synthetase beta subunit: FIS3754_49260.
8. Succinyl-CoA <=> 2-Oxoglutarate. Reaction R01197. No gene is listed for this step.
9. 2-Oxoglutarate <=> Isocitrate. Isocitrate + NADP+ <=> 2-Oxoglutarate + CO2 + NADPH + H+ (R00267, EC 1.1.1.42). Catalysed by isocitrate dehydrogenase: FIS3754_37790.
10. Isocitrate <=> cis-Aconitate. Isocitrate <=> cis-Aconitate + H2O (R01900, EC 4.2.1.3). Catalysed by aconitate hydratase 2 / 2-methylisocitrate dehydratase: FIS3754_31790.
11. cis-Aconitate <=> Citrate. Citrate <=> cis-Aconitate + H2O (R01325, EC 4.2.1.3). Catalysed by aconitate hydratase 2 / 2-methylisocitrate dehydratase: FIS3754_31790.
12. Citrate <=> (3S)-Citryl-CoA. Reaction R01322. No gene is listed for this step.
13. (3S)-Citryl-CoA <=> Oxaloacetate + Acetyl-CoA. Reaction R00354. No gene is listed for this step.

Reaction sequence 7 (genes listed for only part of it):
1. Glycine <=> L-Serine. 5,10-Methylenetetrahydrofolate + Glycine + H2O <=> Tetrahydrofolate + L-Serine (R00945, EC 2.1.2.1). Catalysed by glycine hydroxymethyltransferase: FIS3754_29320.
2. L-Serine <=> Hydroxypyruvate. L-Serine + Glyoxylate <=> Hydroxypyruvate + Glycine (R00588, EC 2.6.1.45). Catalysed by alanine-glyoxylate transaminase / serine-glyoxylate transaminase / serine-pyruvate transaminase: FIS3754_46570.
3. Hydroxypyruvate <=> D-Glycerate. Reaction R01388. No gene is listed for this step.
4. D-Glycerate <=> 2-Phospho-D-glycerate. Reaction R08572. No gene is listed for this step.
5. 2-Phospho-D-glycerate <=> Phosphoenolpyruvate. 2-Phospho-D-glycerate <=> Phosphoenolpyruvate + H2O (R00658, EC 4.2.1.11). Catalysed by enolase 1/2/3: FIS3754_19930.
6. Phosphoenolpyruvate <=> Oxaloacetate. Reaction R00345 (FIS3754_44450), as in step 1 of reaction sequence 5.
7. Oxaloacetate <=> (S)-Malate. Reaction R00342 (FIS3754_09590), as in step 2 of reaction sequence 5.
8. (S)-Malate <=> L-Malyl-CoA. Reaction R01256. No gene is listed for this step.
9. L-Malyl-CoA <=> Glyoxylate. Reaction R00473. No gene is listed for this step.
10. Glyoxylate <=> Glycine. Reaction R00588 (FIS3754_46570), as in step 2 of reaction sequence 7.

Further reactions:
Acetyl-CoA <=> Malonyl-CoA. ATP + Acetyl-CoA + HCO3- <=> ADP + Orthophosphate + Malonyl-CoA (R00742, EC 6.4.1.2). Catalysed by acetyl-CoA carboxylase, biotin carboxylase subunit: FIS3754_20060; acetyl-CoA carboxylase carboxyl transferase subunit alpha: FIS3754_06330; acetyl-CoA carboxylase carboxyl transferase subunit beta: FIS3754_34690; acetyl-CoA carboxylase biotin carboxyl carrier protein: FIS3754_17310.
(S)-3-Hydroxybutanoyl-CoA <=> Acetoacetyl-CoA. (S)-3-Hydroxybutanoyl-CoA + NAD+ <=> Acetoacetyl-CoA + NADH + H+ (R01975, EC 1.1.1.35). Catalysed by 3-hydroxyacyl-CoA dehydrogenase: FIS3754_17670.
Acetoacetyl-CoA <=> Acetyl-CoA. 2 Acetyl-CoA <=> CoA + Acetoacetyl-CoA (R00238, EC 2.3.1.16). Catalysed by acetyl-CoA acyltransferase: FIS3754_17660.
Oxaloacetate + Acetyl-CoA <=> Citrate. Citrate + CoA <=> Acetyl-CoA + H2O + Oxaloacetate (R00351, EC 2.3.3.5). Catalysed by 2-methylcitrate synthase: FIS3754_29900.
Isocitrate <=> Oxalosuccinate. Isocitrate + NADP+ <=> Oxalosuccinate + NADPH + H+ (R01899, EC 1.1.1.42). Catalysed by isocitrate dehydrogenase: FIS3754_37790.
Oxalosuccinate <=> 2-Oxoglutarate. Oxalosuccinate <=> 2-Oxoglutarate + CO2 (R00268, EC 1.1.1.42). Catalysed by isocitrate dehydrogenase: FIS3754_37790.
2-Oxoglutarate <=> L-Glutamate. L-Glutamate + NADP+ + H2O <=> 2-Oxoglutarate + Ammonia + NADPH + H+ (R00248, EC 1.4.1.3). Catalysed by glutamate dehydrogenase (NAD(P)+): FIS3754_47630.
5-Oxopentanoate <=> Glutarate. 5-Oxopentanoate + NAD+ + H2O <=> Glutarate + NADH + H+ (R02401, EC 1.2.1.20). Catalysed by succinate-semialdehyde dehydrogenase / glutarate-semialdehyde dehydrogenase: FIS3754_01010.
(S)-2-Hydroxyglutarate <=> 2-Oxoglutarate. (S)-2-Hydroxyglutarate + Quinone <=> 2-Oxoglutarate + Hydroquinone (R12217, EC 1.1.5.13). Catalysed by (S)-2-hydroxyglutarate dehydrogenase: FIS3754_46040.
3-Oxoadipyl-CoA <=> Succinyl-CoA. Succinyl-CoA + Acetyl-CoA <=> CoA + 3-Oxoadipyl-CoA (R00829, EC 2.3.1.16). Catalysed by acetyl-CoA acyltransferase: FIS3754_17660.
Acetate <=> Acetyl phosphate. ATP + Acetate <=> ADP + Acetyl phosphate (R00315, EC 2.7.2.1). Catalysed by acetate kinase: FIS3754_20680.
Acetate <=> Acetyl-CoA. ATP + Acetate + CoA <=> AMP + Diphosphate + Acetyl-CoA (R00235, EC 6.2.1.1). Catalysed by acetyl-CoA synthetase: FIS3754_32120.
10-Formyltetrahydrofolate <=> 5,10-Methenyltetrahydrofolate. 5,10-Methenyltetrahydrofolate + H2O <=> 10-Formyltetrahydrofolate + H+ (R01655, EC 3.5.4.9). Catalysed by methylenetetrahydrofolate dehydrogenase (NADP+) / methenyltetrahydrofolate cyclohydrolase: FIS3754_39630.
5,10-Methenyltetrahydrofolate <=> 5,10-Methylenetetrahydrofolate. 5,10-Methylenetetrahydrofolate + NADP+ <=> 5,10-Methenyltetrahydrofolate + NADPH (R01220, EC 1.5.1.5). Catalysed by methylenetetrahydrofolate dehydrogenase (NADP+) / methenyltetrahydrofolate cyclohydrolase: FIS3754_39630.
5,10-Methylenetetrahydrofolate <=> 5-Methyltetrahydrofolate. 5-Methyltetrahydrofolate + NAD+ <=> 5,10-Methylenetetrahydrofolate + NADH + H+ (R07168, EC 1.5.1.54). Catalysed by methylenetetrahydrofolate reductase (NADH): FIS3754_48840.
5-Amino-6-(1-D-ribitylamino)uracil <=> 5-Amino-5-(4-hydroxybenzyl)-6-(D-ribitylimino)-5,6-dihydrouracil. 5-Amino-6-(1-D-ribitylamino)uracil + L-Tyrosine + S-Adenosyl-L-methionine <=> 5-Amino-5-(4-hydroxybenzyl)-6-(D-ribitylimino)-5,6-dihydrouracil + Iminoglycine + L-Methionine + 5'-Deoxyadenosine (R12161, EC 2.5.1.147). Catalysed by 5-amino-6-(D-ribitylamino)uracil---L-tyrosine 4-hydroxyphenyl transferase: FIS3754_21440.
5-Amino-5-(4-hydroxybenzyl)-6-(D-ribitylimino)-5,6-dihydrouracil <=> 7,8-Didemethyl-8-hydroxy-5-deazariboflavin. 5-Amino-5-(4-hydroxybenzyl)-6-(D-ribitylimino)-5,6-dihydrouracil + S-Adenosyl-L-methionine <=> 7,8-Didemethyl-8-hydroxy-5-deazariboflavin + Ammonia + L-Methionine + 5'-Deoxyadenosine (R12162, EC 4.3.1.32). Catalysed by 7,8-didemethyl-8-hydroxy-5-deazariboflavin synthase: FIS3754_26660.
(2R)-O-Phospho-3-sulfolactate <=> (2R)-3-Sulfolactate. (2R)-O-Phospho-3-sulfolactate + H2O <=> (2R)-3-Sulfolactate + Orthophosphate (R05789, EC 3.1.3.71). Catalysed by 2-phosphosulfolactate phosphatase: FIS3754_29570.
(2R)-3-Sulfolactate <=> 3-Sulfopyruvate. (2R)-3-Sulfolactate + NAD+ <=> 3-Sulfopyruvate + NADH + H+ (R07136, EC 1.1.1.37). Catalysed by malate dehydrogenase: FIS3754_09590.
L-Aspartate <=> 4-Phospho-L-aspartate. ATP + L-Aspartate <=> ADP + 4-Phospho-L-aspartate (R00480, EC 2.7.2.4). Catalysed by aspartate kinase: FIS3754_25430.
4-Phospho-L-aspartate <=> L-Aspartate 4-semialdehyde. L-Aspartate 4-semialdehyde + Orthophosphate + NADP+ <=> 4-Phospho-L-aspartate + NADPH + H+ (R02291, EC 1.2.1.11). Catalysed by aspartate-semialdehyde dehydrogenase: FIS3754_13640.
2-Dehydro-3-deoxy-6-phospho-D-gluconate <=> Pyruvate + D-Glyceraldehyde 3-phosphate. 2-Dehydro-3-deoxy-6-phospho-D-gluconate <=> D-Glyceraldehyde 3-phosphate + Pyruvate (R05605, EC 4.1.2.14). Catalysed by 2-dehydro-3-deoxyphosphogluconate aldolase / (4S)-4-hydroxy-2-oxoglutarate aldolase: FIS3754_01440.
3-Oxopropanoate <=> Acetyl-CoA. 3-Oxopropanoate + CoA + NAD+ <=> Acetyl-CoA + CO2 + NADH + H+ (R00705, EC 1.2.1.18, 1.2.1.27). Catalysed by malonate-semialdehyde dehydrogenase (acetylating) / methylmalonate-semialdehyde dehydrogenase: FIS3754_25120.
3-Oxopropanoate <=> Acetyl-CoA. 3-Oxopropanoate + CoA + NADP+ <=> Acetyl-CoA + CO2 + NADPH + H+ (R00706, EC 1.2.1.18). Catalysed by malonate-semialdehyde dehydrogenase (acetylating) / methylmalonate-semialdehyde dehydrogenase: FIS3754_25120.
D-Fructose 6-phosphate <=> D-Fructose 1,6-bisphosphate. ATP + D-Fructose 6-phosphate <=> ADP + D-Fructose 1,6-bisphosphate (R00756, EC 2.7.1.11). Catalysed by ATP-dependent phosphofructokinase / diphosphate-dependent phosphofructokinase: FIS3754_00990, FIS3754_32140.
(Z)-But-2-ene-1,2,3-tricarboxylate <=> (2S,3R)-3-Hydroxybutane-1,2,3-tricarboxylate. (2S,3R)-3-Hydroxybutane-1,2,3-tricarboxylate <=> (Z)-But-2-ene-1,2,3-tricarboxylate + H2O (R04425, EC 4.2.1.99). Catalysed by aconitate hydratase 2 / 2-methylisocitrate dehydratase: FIS3754_31790.
Acetaldehyde <=> Acetate. Acetaldehyde + NAD+ + H2O <=> Acetate + NADH + H+ (R00710, EC 1.2.1.3). Catalysed by aldehyde dehydrogenase (NAD+): FIS3754_13750.
Acetylene <=> Ethylene. Acetylene + Reduced ferredoxin + 2 H+ + ATP + H2O <=> Ethylene + Oxidized ferredoxin + ADP + Orthophosphate (R05496, EC 1.18.6.1). Catalysed by nitrogenase molybdenum-iron protein alpha chain: FIS3754_24460; nitrogenase iron protein NifH: FIS3754_24450; nitrogenase molybdenum-iron protein beta chain: FIS3754_24470.
Glycolate <=> Glyoxylate. Glycolate + Oxygen <=> Glyoxylate + Hydrogen peroxide (R00475, EC 1.1.3.15). Catalysed by glycolate dehydrogenase FAD-linked subunit: FIS3754_31700; glycolate dehydrogenase FAD-binding subunit: FIS3754_38910; glycolate dehydrogenase iron-sulfur subunit: FIS3754_38920.
Glycolate <=> Glyoxylate. Glycolate + Acceptor <=> Glyoxylate + Reduced acceptor (R00476, EC 1.1.99.14). Catalysed by glycolate dehydrogenase FAD-linked subunit: FIS3754_31700; glycolate dehydrogenase FAD-binding subunit: FIS3754_38910; glycolate dehydrogenase iron-sulfur subunit: FIS3754_38920.
Pyruvate <=> Phosphoenolpyruvate. ATP + Pyruvate <=> ADP + Phosphoenolpyruvate (R00200, EC 2.7.1.40). Catalysed by pyruvate kinase: FIS3754_34020.
Pyruvate <=> Acetyl-CoA. Pyruvate + CoA + NAD+ <=> Acetyl-CoA + CO2 + NADH + H+ (R00209, EC 1.2.1.104). Catalysed by pyruvate dehydrogenase E1 component subunit alpha: FIS3754_38960; pyruvate dehydrogenase E1 component subunit beta: FIS3754_15150; dihydrolipoyl dehydrogenase: FIS3754_32060; pyruvate dehydrogenase E2 component (dihydrolipoyllysine-residue acetyltransferase): FIS3754_38240.
Succinate semialdehyde <=> Succinate. Succinate semialdehyde + NAD+ + H2O <=> Succinate + NADH + H+ (R00713, EC 1.2.1.16). Catalysed by succinate-semialdehyde dehydrogenase / glutarate-semialdehyde dehydrogenase: FIS3754_01010.
Succinate semialdehyde <=> Succinate. Succinate semialdehyde + NADP+ + H2O <=> Succinate + NADPH + H+ (R00714, EC 1.2.1.16, 1.2.1.79). Catalysed by succinate-semialdehyde dehydrogenase / glutarate-semialdehyde dehydrogenase: FIS3754_01010.

This pathway is Microbial metabolism in diverse environments - Fischerella sp. NIES-3754.
KEGG pathway fis01120
Class: Pathway map
